# Glycolysis / Gluconeogenesis - Escherichia coli O55:H7 RM12579 (EPEC)
KEGG pathway elr00010
Organism: Escherichia coli O55:H7 RM12579 (EPEC) (Prokaryotes > Bacteria > Enterobacteria > Escherichia)
The steps and any description are KEGG's general ones. This genome's genes are matched to them by orthology.
Only part of this genome's gene assignments is listed here.
Class: Metabolism > Carbohydrate metabolism

Glycolysis is the process of converting glucose into pyruvate and generating small amounts of ATP (energy) and NADH (reducing power). It is a central pathway that produces important precursor metabolites: six-carbon compounds of glucose-6P and fructose-6P and three-carbon compounds of glycerone-P, glyceraldehyde-3P, glycerate-3P, phosphoenolpyruvate, and pyruvate. Acetyl-CoA, another important precursor metabolite, is produced by oxidative decarboxylation of pyruvate. When the enzyme genes of this pathway are examined in completely sequenced genomes, the reaction steps of three-carbon compounds from glycerone-P to pyruvate form a conserved core module, which is found in almost all organisms and which sometimes contains operon structures in bacterial genomes. Gluconeogenesis is a synthesis pathway of glucose from noncarbohydrate precursors. It is essentially a reversal of glycolysis with minor variations of alternative paths.

Glycolysis (Embden-Meyerhof pathway), glucose => pyruvate (module M00001, complete in this genome)
1) alpha-D-Glucose => alpha-D-Glucose 6-phosphate. ATP + alpha-D-Glucose <=> ADP + alpha-D-Glucose 6-phosphate (R01786, EC 2.7.1.2). Catalysed by glucokinase: glk (ECO55CA74_14490).
2) alpha-D-Glucose 6-phosphate <=> D-Fructose 6-phosphate (R13199, EC 5.3.1.9). Catalysed by glucose-6-phosphate isomerase: pgi (ECO55CA74_23205).
3) D-Fructose 6-phosphate => D-Fructose 1,6-bisphosphate. ATP + D-Fructose 6-phosphate <=> ADP + D-Fructose 1,6-bisphosphate (R00756, EC 2.7.1.11). Catalysed by 6-phosphofructokinase 1: ECO55CA74_22630; 6-phosphofructokinase 2: ECO55CA74_10410.
4) D-Fructose 1,6-bisphosphate <=> Glycerone phosphate + D-Glyceraldehyde 3-phosphate (R01068, EC 4.1.2.13). Catalysed by fructose-bisphosphate aldolase, class II: ECO55CA74_17060, ECO55CA74_23540; fructose-bisphosphate aldolase, class I: ECO55CA74_12655.
5) Glycerone phosphate <=> D-Glyceraldehyde 3-phosphate. D-Glyceraldehyde 3-phosphate <=> Glycerone phosphate (R01015, EC 5.3.1.1). Catalysed by triosephosphate isomerase (TIM): tpiA (ECO55CA74_22645).
6) D-Glyceraldehyde 3-phosphate <=> 3-Phospho-D-glyceroyl phosphate. D-Glyceraldehyde 3-phosphate + Orthophosphate + NAD+ <=> 3-Phospho-D-glyceroyl phosphate + NADH + H+ (R01061, EC 1.2.1.12). Catalysed by glyceraldehyde 3-phosphate dehydrogenase (phosphorylating): ECO55CA74_08695, gapA (ECO55CA74_10700).
7) 3-Phospho-D-glyceroyl phosphate <=> 3-Phospho-D-glycerate. ATP + 3-Phospho-D-glycerate <=> ADP + 3-Phospho-D-glyceroyl phosphate (R01512, EC 2.7.2.3). Catalysed by phosphoglycerate kinase: pgk (ECO55CA74_17065).
8) 3-Phospho-D-glycerate <=> 2-Phospho-D-glycerate. 2-Phospho-D-glycerate <=> 3-Phospho-D-glycerate (R01518, EC 5.4.2.11, 5.4.2.12). Catalysed by 2,3-bisphosphoglycerate-dependent phosphoglycerate mutase: gpmA (ECO55CA74_04455); 2,3-bisphosphoglycerate-independent phosphoglycerate mutase: ECO55CA74_20855; 2,3-bisphosphoglycerate-dependent phosphoglycerate mutase: ECO55CA74_25060.
9) 2-Phospho-D-glycerate <=> Phosphoenolpyruvate. 2-Phospho-D-glycerate <=> Phosphoenolpyruvate + H2O (R00658, EC 4.2.1.11). Catalysed by enolase 1/2/3: eno (ECO55CA74_16355).
10) Phosphoenolpyruvate => Pyruvate. ATP + Pyruvate <=> ADP + Phosphoenolpyruvate (R00200, EC 2.7.1.40). Catalysed by pyruvate kinase: ECO55CA74_10175, ECO55CA74_11100.

Gluconeogenesis, oxaloacetate => fructose-6P (module M00003, complete in this genome)
1) Oxaloacetate => Phosphoenolpyruvate. ATP + Oxaloacetate <=> ADP + Phosphoenolpyruvate + CO2 (R00341, EC 4.1.1.49). Catalysed by phosphoenolpyruvate carboxykinase (ATP): ECO55CA74_19575.
2) Phosphoenolpyruvate <=> 2-Phospho-D-glycerate. Reaction R00658 (eno), as in step 9 of module M00001.
3) 2-Phospho-D-glycerate <=> 3-Phospho-D-glycerate. Reaction R01518 (gpmA, ECO55CA74_20855, ECO55CA74_25060), as in step 8 of module M00001.
4) 3-Phospho-D-glycerate <=> 3-Phospho-D-glyceroyl phosphate. Reaction R01512 (pgk), as in step 7 of module M00001.
5) 3-Phospho-D-glyceroyl phosphate <=> D-Glyceraldehyde 3-phosphate. Reaction R01061 (ECO55CA74_08695, gapA), as in step 6 of module M00001.
6) D-Glyceraldehyde 3-phosphate <=> Glycerone phosphate. Reaction R01015 (tpiA), as in step 5 of module M00001.
7) Glycerone phosphate + D-Glyceraldehyde 3-phosphate <=> D-Fructose 1,6-bisphosphate. Reaction R01068 (ECO55CA74_17060, ECO55CA74_23540, ECO55CA74_12655), as in step 4 of module M00001.
8) D-Fructose 1,6-bisphosphate => D-Fructose 6-phosphate. D-Fructose 1,6-bisphosphate + H2O <=> D-Fructose 6-phosphate + Orthophosphate (R00762, EC 3.1.3.11). Catalysed by fructose-1,6-bisphosphatase II: ECO55CA74_17110, glpX (ECO55CA74_22675); fructose-1,6-bisphosphatase I: ECO55CA74_24270.

Pyruvate oxidation, pyruvate => acetyl-CoA (module M00307, complete in this genome)
1) Pyruvate + Thiamin diphosphate => 2-(alpha-Hydroxyethyl)thiamine diphosphate. Pyruvate + Thiamin diphosphate <=> 2-(alpha-Hydroxyethyl)thiamine diphosphate + CO2 (R00014, EC 1.2.4.1). Catalysed by pyruvate dehydrogenase E1 component: aceE (ECO55CA74_00560).
2) 2-(alpha-Hydroxyethyl)thiamine diphosphate + Enzyme N6-(lipoyl)lysine <=> [Dihydrolipoyllysine-residue acetyltransferase] S-acetyldihydrolipoyllysine + Thiamin diphosphate (R03270, EC 1.2.4.1). Catalysed by pyruvate dehydrogenase E1 component: aceE.
3) [Dihydrolipoyllysine-residue acetyltransferase] S-acetyldihydrolipoyllysine <=> Acetyl-CoA + Enzyme N6-(dihydrolipoyl)lysine. Acetyl-CoA + Enzyme N6-(dihydrolipoyl)lysine <=> CoA + [Dihydrolipoyllysine-residue acetyltransferase] S-acetyldihydrolipoyllysine (R02569, EC 2.3.1.12). Catalysed by pyruvate dehydrogenase E2 component (dihydrolipoyllysine-residue acetyltransferase): aceF (ECO55CA74_00565).
  Alternative to steps 1-3: Pyruvate => Acetyl-CoA. Pyruvate + CoA + NAD+ <=> Acetyl-CoA + CO2 + NADH + H+ (R00209, EC 1.2.1.104). Catalysed by pyruvate dehydrogenase E1 component: aceE; dihydrolipoyl dehydrogenase: ECO55CA74_00570; pyruvate dehydrogenase E2 component (dihydrolipoyllysine-residue acetyltransferase): aceF. Alternatively: 2 Reduced ferredoxin + Acetyl-CoA + CO2 + 2 H+ <=> 2 Oxidized ferredoxin + Pyruvate + CoA (R01196, EC 1.2.7.1). Catalysed by pyruvate-ferredoxin/flavodoxin oxidoreductase: ECO55CA74_08580. Alternatively: Pyruvate + CoA + Oxidized flavodoxin <=> Acetyl-CoA + CO2 + Reduced flavodoxin (R10866, EC 1.2.8.1). Catalysed by pyruvate-ferredoxin/flavodoxin oxidoreductase: ECO55CA74_08580.
4) Enzyme N6-(dihydrolipoyl)lysine <=> Enzyme N6-(lipoyl)lysine. Enzyme N6-(dihydrolipoyl)lysine + NAD+ <=> Enzyme N6-(lipoyl)lysine + NADH + H+ (R07618, EC 1.8.1.4). Catalysed by dihydrolipoyl dehydrogenase: ECO55CA74_00570.

Further reactions
  alpha-D-Glucose <=> beta-D-Glucose (R01602, EC 5.1.3.3). Catalysed by aldose 1-epimerase: galM (ECO55CA74_04460), ECO55CA74_22415.
  beta-D-Glucose => beta-D-Glucose 6-phosphate. ATP + beta-D-Glucose <=> ADP + beta-D-Glucose 6-phosphate (R01600, EC 2.7.1.2). Catalysed by glucokinase: glk.
  alpha-D-Glucose 6-phosphate <=> beta-D-Glucose 6-phosphate (R02739, EC 5.1.3.15, 5.3.1.9). Catalysed by glucose-6-phosphate 1-epimerase: ECO55CA74_10705; glucose-6-phosphate isomerase: pgi.
  alpha-D-Glucose 6-phosphate <=> beta-D-Fructose 6-phosphate (R02740, EC 5.3.1.9). Catalysed by glucose-6-phosphate isomerase: pgi.
  Pyruvate <=> Phosphoenolpyruvate. ATP + Pyruvate + H2O <=> AMP + Phosphoenolpyruvate + Orthophosphate (R00199, EC 2.7.9.2). Catalysed by pyruvate, water dikinase: ECO55CA74_10310.
  Acetate => Acetyl-CoA. ATP + Acetate + CoA <=> AMP + Diphosphate + Acetyl-CoA (R00235, EC 6.2.1.1). Catalysed by acetyl-CoA synthetase: ECO55CA74_23440.
  Acetaldehyde <=> Acetate. Acetaldehyde + NADP+ + H2O <=> Acetate + NADPH + H+ (R00711, EC 1.2.1.-). Catalysed by aldehyde dehydrogenase: ECO55CA74_20705.
  Ethanol <=> Acetaldehyde. Ethanol + NADP+ <=> Acetaldehyde + NADPH + H+ (R00746, EC 1.1.1.2). Catalysed by alcohol/geraniol dehydrogenase (NADP+): ECO55CA74_24430; alcohol dehydrogenase (NADP+): ECO55CA74_02085.
  Ethanol <=> Acetaldehyde. Ethanol + NAD+ <=> Acetaldehyde + NADH + H+ (R00754, EC 1.1.1.1). Catalysed by S-(hydroxymethyl)glutathione dehydrogenase / alcohol dehydrogenase: ECO55CA74_02255; acetaldehyde dehydrogenase / alcohol dehydrogenase: ECO55CA74_07360; alcohol dehydrogenase, propanol-preferring: ECO55CA74_09010; alcohol dehydrogenase: ECO55CA74_20715.
  D-Glucose 1-phosphate => alpha-D-Glucose. D-Glucose 1-phosphate + H2O <=> alpha-D-Glucose + Orthophosphate (R00947, EC 3.1.3.10). Catalysed by glucose-1-phosphatase: ECO55CA74_06045; glucose-1-phosphatase: ECO55CA74_22450.
  D-Glucose 1-phosphate <=> alpha-D-Glucose 6-phosphate (R00959, EC 5.4.2.2). Catalysed by phosphoglucomutase: ECO55CA74_04125.
  D-Glucose => alpha-D-Glucose 6-phosphate. Protein N(pi)-phospho-L-histidine + D-Glucose <=> Protein histidine + alpha-D-Glucose 6-phosphate (R02738, EC 2.7.1.199). Catalysed by sugar PTS system EIIA component: ECO55CA74_14595; glucose PTS system EIICB or EIICBA component: ECO55CA74_06640; maltose/glucose PTS system EIICB component: ECO55CA74_09900.
  Salicin => Salicin 6-phosphate. Protein N(pi)-phospho-L-histidine + Salicin <=> Protein histidine + Salicin 6-phosphate (R04394, EC 2.7.1.-). Catalysed by beta-glucoside (arbutin/salicin/cellobiose) PTS system EIICB component: ECO55CA74_16010; sugar PTS system EIIA component: ECO55CA74_14595.
  Salicin 6-phosphate => beta-D-Glucose 6-phosphate. Salicin 6-phosphate + H2O <=> Salicyl alcohol + beta-D-Glucose 6-phosphate (R05134, EC 3.2.1.86). Catalysed by 6-phospho-beta-glucosidase: ECO55CA74_10465; 6-phospho-beta-glucosidase: ECO55CA74_16015, ECO55CA74_16950.
  Arbutin => Arbutin 6-phosphate. Protein N(pi)-phospho-L-histidine + Arbutin <=> Protein histidine + Arbutin 6-phosphate (R05132, EC 2.7.1.-). Catalysed by beta-glucoside (arbutin/salicin/cellobiose) PTS system EIICB component: ECO55CA74_16010; sugar PTS system EIIA component: ECO55CA74_14595.
  Arbutin 6-phosphate => beta-D-Glucose 6-phosphate. Arbutin 6-phosphate + H2O <=> Hydroquinone + beta-D-Glucose 6-phosphate (R05133, EC 3.2.1.86). Catalysed by 6-phospho-beta-glucosidase: ECO55CA74_10465; 6-phospho-beta-glucosidase: ECO55CA74_16015, ECO55CA74_16950.

Modules complete in this genome
  Glycolysis, core module involving three-carbon compounds (M00002)
  Gluconeogenesis, oxaloacetate => fructose-6P (M00003)
  Glycolysis (Embden-Meyerhof pathway), glucose => pyruvate (M00001)
  Pyruvate oxidation, pyruvate => acetyl-CoA (M00307)
